359787.11 (emmamglass/PATHGENN): Inositol phosphate metabolism
Organism: Staphylococcus aureus subsp. aureus JH1
3 reactions and 4 genes.
The model file names no subsystems; reactions are grouped by the subsystem or pathway that their identifiers have in BiGG, VMH, KEGG or MetaCyc, so a group may be only a fragment of its pathway.
Gene identifiers with a prefix, such as muh:HYN43_022425, appear to be sequence matches in KEGG and can belong to other species.

reaction | equation | compartment | EC | gene rule | PMID
rxn16798_c: D-Chiro-Inositol:Nad+ Oxidoreductase | (+)-chiro-inositol + NAD ⇌ (2R,3R,4S,5S,6R)-2,3,4,5,6-pentahydroxycyclohexanone + NADH + H+ | cytosol | 1.1.1.18, 1.1.1.369 | muh:HYN43_022425 or pswu:SY83_02090 | -
rxn30897_c: 1D-myo-Inositol 1-phosphate phosphohydrolase | Inositol 1-phosphate + H2O → Phosphate + L-Inositol | cytosol | 3.1.3.25 | sau:SA0958 or sav:SAV2311 | -
rxn28169_c: 1D-myo-Inositol 4-phosphate phosphohydrolase | Inositol 4-phosphate + H2O → Phosphate + L-Inositol | cytosol | 3.1.3.25 | sau:SA0958 or sav:SAV2311 | -